One subsystem of LactisFULLWOGlycolysis (SystemsBioinformatics/ecmtool), a genome-scale metabolic model of an organism or community that the file does not name: 20 reactions and 19 genes.
The model file names no subsystems; reactions are grouped by the subsystem or pathway that their identifiers have in BiGG, VMH, KEGG or MetaCyc, so a group may be only a fragment of its pathway.

reaction | equation | compartment | EC | gene rule | PMID
D-alanine-D-alanine ligase (reversible) | 2 D-Alanine + ATP ⇌ ADP + D-Alanyl-D-alanine + H+ + Phosphate | cytosol | 6.3.2.4 | LLMG_RS01855 | -
Glucosamine-1-phosphate N-acetyltransferase | Acetyl-CoA + D-Glucosamine 1-phosphate → N-Acetyl-D-glucosamine 1-phosphate + CoA + H+ | cytosol | 2.3.1.4, 2.3.1.157 | LLMG_RS10360 | -
UDP-N-acetylglucosamine diphosphorylase | N-Acetyl-D-glucosamine 1-phosphate + H+ + UTP → Diphosphate + UDP-N-acetyl-D-glucosamine | cytosol | 2.7.7.23 | LLMG_RS10360 | -
UDP-N-acetylglucosamine:undecaprenylphosphate N-acetylglucosamine -1-phosphate transferase | UDP-N-acetyl-D-glucosamine + Undecaprenyl phosphate → UMP + Undecaprenyl diphospho N-acetyl-glucosamine | cytosol | - | LLMG_RS09905 | - Closed in the default model.
UDP-N-acetylglucosamine 1-carboxyvinyltransferase | Phosphoenolpyruvate + UDP-N-acetyl-D-glucosamine → Phosphate + UDP-N-acetyl-3-O-(1-carboxyvinyl)-D-glucosamine | cytosol | 2.5.1.7 | LLMG_RS02630 or LLMG_RS01685 | -
UDP-N-acetylenolpyruvoylglucosamine reductase | H+ + NADPH + UDP-N-acetyl-3-O-(1-carboxyvinyl)-D-glucosamine → NADP+ + UDP-N-acetylmuramate | cytosol | 1.3.1.98 | LLMG_RS06735 | -
UDP-N-acetylmuramoyl-L-alanine synthetase | L-Alanine + ATP + UDP-N-acetylmuramate → ADP + H+ + Phosphate + UDP-N-acetylmuramoyl-L-alanine | cytosol | 6.3.2.8 | LLMG_RS11610 | -
UDP-N-acetylmuramoyl-L-alanyl-D-glutamate synthetase | ATP + D-Glutamate + UDP-N-acetylmuramoyl-L-alanine → ADP + H+ + Phosphate + UDP-N-acetylmuramoyl-L-alanyl-D-glutamate | cytosol | 6.3.2.9 | LLMG_RS04655 | -
UDP-N-acetylmuramoyl-L-alanyl-D-glutamyl-meso-2,6-diaminopimelate synthetase | Meso-2,6-Diaminoheptanedioate + ATP + UDP-N-acetylmuramoyl-L-alanyl-D-glutamate → ADP + H+ + Phosphate + UDP-N-acetylmuramoyl-L-alanyl-D-gamma-glutamyl-meso-2,6-diaminopimelate | cytosol | 6.3.2.13 | LLMG_RS09965 | - Closed in the default model.
Glucose 1 phosphate thymidylyltransferase | DTTP + D-Glucose 1-phosphate + H+ → DTDPglucose + Diphosphate | cytosol | - | LLMG_RS01090 | -
DTDPglucose 4 6 dehydratase | DTDPglucose → DTDP-4-dehydro-6-deoxy-D-glucose + H2O | cytosol | - | LLMG_RS01105 | -
DTDP-4-dehydrorhamnose 3,5-epimerase | DTDP-4-dehydro-6-deoxy-D-glucose ⇌ DTDP-4-dehydro-6-deoxy-L-mannose | cytosol | 5.1.3.13 | LLMG_RS01095 | -
UTP-glucose-1-phosphate uridylyltransferase (irreversible) | D-Glucose 1-phosphate + H+ + UTP ⇌ Diphosphate + UDPglucose | cytosol | 2.7.7.9, 2.7.7.64 | LLMG_RS05650 | -
UDPglucose 6-dehydrogenase | H2O + 2 NAD+ + UDPglucose ⇌ 3 H+ + 2 NADH + UDP-D-glucuronate | cytosol | 1.1.1.22 | LLMG_RS08135 | - Closed in the default model.
Glutamine-fructose-6-phosphate transaminase | D-Fructose 6-phosphate + L-Glutamine → D-Glucosamine 6-phosphate + L-Glutamate | cytosol | 2.6.1.16 | LLMG_RS07630 | -
Phosphoglucosamine mutase | D-Glucosamine 1-phosphate ⇌ D-Glucosamine 6-phosphate | cytosol | 5.4.2.10 | LLMG_RS02290 | -
Glutamate racemase | D-Glutamate ⇌ L-Glutamate | cytosol | 5.1.1.3 | LLMG_RS06010 | -
Myo-inositol 1-phosphatase | H2O + 1D-myo-Inositol 1-phosphate → Myo-Inositol + Phosphate | cytosol | 3.1.3.25 | LLMG_RS02625 | - Closed in the default model.
Undecaprenyl-diphosphatase | H2O + Undecaprenyl diphosphate → H+ + Phosphate + Undecaprenyl phosphate | cytosol | - | - | -
UDPgalactopyranose mutase | UDPgalactose → UDP-D-galacto-1,4-furanose | cytosol | 5.4.99.9 | LLMG_RS01180 | - Closed in the default model.

Subsystem: Cell Envelope Biosynthesis